One subsystem of KBase model GCF_000015645.1, a genome-scale metabolic model of Prochlorococcus marinus str. AS9601: 19 reactions and 17 genes.
The model file names no subsystems; reactions are grouped by the subsystem or pathway that their identifiers have in BiGG, VMH, KEGG or MetaCyc, so a group may be only a fragment of its pathway.

1. L-arogenate:NADP+ oxidoreductase, EC 1.3.1.78, 1.3.1.79
   NADP + Pretyrosine -> NADPH + CO2 + L-Tyrosine  (cytosol)
   Genes: A9601_RS17435
   KEGG R00733

2. ATP:shikimate 3-phosphotransferase, EC 2.7.1.71
   ATP + Shikimate <-> ADP + H+ + 3-phosphoshikimate  (cytosol)
   Genes: A9601_RS09710
   KEGG R02412

3. Phosphoenolpyruvate:3-phosphoshikimate 5-O-(1-carboxyvinyl)-transferase, EC 2.5.1.19
   Phosphoenolpyruvate + 3-phosphoshikimate <-> Phosphate + 5-O--1-Carboxyvinyl-3-phosphoshikimate  (cytosol)
   Genes: A9601_RS12375
   KEGG R03460

4. 5-O-(1-Carboxyvinyl)-3-phosphoshikimate phosphate-lyase (chorismate-forming), EC 4.2.3.5
   5-O--1-Carboxyvinyl-3-phosphoshikimate -> Phosphate + Chorismate  (cytosol)
   Genes: A9601_RS10305
   KEGG R01714

5. Chorismate pyruvate-lyase (amino-accepting), EC 4.1.3.27
   L-Glutamine + Chorismate -> Pyruvate + L-Glutamate + H+ + Anthranilate  (cytosol)
   Genes: A9601_RS17500 and A9601_RS10100
   KEGG R00986

6. N-(5-Phospho-D-ribosyl)anthranilate:pyrophosphate phosphoribosyl-transferase, EC 2.4.2.18
   Anthranilate + PRPP -> PPi + H+ + N-5-phosphoribosyl-anthranilate  (cytosol)
   Genes: A9601_RS13450
   KEGG R01073

7. N-(5-Phospho-beta-D-ribosyl)anthranilate ketol-isomerase, EC 5.3.1.24
   N-5-phosphoribosyl-anthranilate <-> 1-(2-carboxyphenylamino)-1-deoxyribulose 5-phosphate  (cytosol)
   Genes: A9601_RS11995
   KEGG R03509

8. 1-(2-Carboxyphenylamino)-1-deoxy-D-ribulose-5-phosphate carboxy-lyase(cyclizing), EC 4.1.1.48
   H+ + 1-(2-carboxyphenylamino)-1-deoxyribulose 5-phosphate -> H2O + CO2 + Indoleglycerol phosphate  (cytosol)
   Genes: A9601_RS16190
   KEGG R03508

9. (1S,2R)-1-C-(indol-3-yl)glycerol 3-phosphate D-glyceraldehyde-3-phosphate-lyase, EC 4.1.2.8, 4.2.1.20
   Indoleglycerol phosphate <-> Glyceraldehyde3-phosphate + indol  (cytosol)
   Genes: A9601_RS10000 and A9601_RS12175
   KEGG R02340

10. L-serine hydro-lyase (adding indole; L-tryptophan-forming), EC 4.2.1.122, 4.2.1.20
   L-Serine + indol -> H2O + L-Tryptophan  (cytosol)
   Genes: A9601_RS10000 and A9601_RS12175
   KEGG R00674

11. Chorismate pyruvatemutase, EC 5.4.99.5
   Chorismate -> Prephenate  (cytosol)
   Genes: A9601_RS15585
   KEGG R01715

12. prephenate hydro-lyase (decarboxylating; phenylpyruvate-forming), EC 4.2.1.51, 4.2.1.91
   H+ + Prephenate -> H2O + CO2 + Phenylpyruvate  (cytosol)
   Genes: A9601_RS17105
   KEGG R01373

13. Prephenate:NAD+ oxidoreductase(decarboxylating), EC 1.3.1.12
   NAD + Prephenate -> NADH + CO2 + p-hydroxyphenylpyruvate  (cytosol)
   KEGG R01728

14. chorismate pyruvate-lyase (amino-accepting; anthranilate-forming), EC 4.1.3.27
   NH3 + Chorismate -> H2O + Pyruvate + H+ + Anthranilate  (cytosol)
   Genes: A9601_RS17500 and A9601_RS10100
   KEGG R00985

15. Shikimate:NADP+ 3-oxidoreductase, EC 1.1.1.25, 1.1.1.282
   NADP + Shikimate <-> NADPH + H+ + 3-Dehydroshikimate  (cytosol)
   Genes: A9601_RS18160
   KEGG R02413

16. Phosphoenolpyruvate:D-erythrose-4-phosphate C-(1-carboxyvinyl)transferase (phosphate hydrolysing, 2-carboxy-2-oxoethyl-forming), EC 2.5.1.54, 4.1.2.15
   H2O + Phosphoenolpyruvate + D-Erythrose4-phosphate -> Phosphate + DAHP  (cytosol)
   Genes: A9601_RS18130
   KEGG R01826

17. 2-Dehydro-3-deoxy-D-arabino-heptonate 7-phosphate phosphate-lyase (cyclyzing), EC 4.2.3.4
   DAHP -> Phosphate + 5-Dehydroquinate  (cytosol)
   Genes: A9601_RS12715
   KEGG R03083

18. 3-Dehydroquinate hydro-lyase, EC 4.2.1.10
   5-Dehydroquinate -> H2O + 3-Dehydroshikimate  (cytosol)
   Genes: A9601_RS11230
   KEGG R03084

19. L-arogenate:NAD+ oxidoreductase, EC 1.3.1.43, 1.3.1.79
   NAD + Pretyrosine -> NADH + CO2 + L-Tyrosine  (cytosol)
   Genes: A9601_RS17435
   KEGG R00732

Subsystem: Phenylalanine, tyrosine and tryptophan biosynthesis